Cardiolipin Biosynthesis CL(16:0/16:1(9Z)/18:0/22:6(4Z,7Z,10Z,13Z,16Z,19Z)) (SMP0223661)

Organism: Homo sapiens
Category: Metabolite Pathway / Metabolic

Reactions among these elements:
1. Dihydroxyacetone phosphate + NADH => Glycerol 3-phosphate + NAD; catalysed by Glycerol-3-phosphate dehydrogenase [NAD(+)], cytoplasmic (GPD1)

Proteins:
Glycerol-3-phosphate dehydrogenase [NAD(+)], cytoplasmic (GPD1, P21695); 1-Acyl-sn-glycerol-3-phosphate acyltransferase epsilon (AGPAT5, Q9NUQ2); Phosphatidate cytidylyltransferase 2 (CDS2, O95674); CDP-diacylglycerol--glycerol-3-phosphate 3-phosphatidyltransferase, mitochondrial (PGS1, Q32NB8); Phosphatidylglycerophosphatase and protein-tyrosine phosphatase 1 (PTPMT1, Q8WUK0); Cardiolipin synthase (CRLS1, Q9UJA2); Glycerol-3-phosphate acyltransferase

Genes in the diagram:
GPAM

Metabolites:
CDP-DG(14:0/14:0); CDP-DG(16:0/14:0); Coenzyme A; Cytidine monophosphate; Cytidine triphosphate; Dihydroxyacetone phosphate; Glycerol 3-phosphate; Hydrogen Ion; LysoPA(16:0/0:0); NAD; NADH; Oleoyl-CoA; PA(16:0/14:0); PG(16:0/16:0); PGP(16:0/14:0); Phosphate; Pyrophosphate; Tetradecanoyl-CoA ; Water

Description:
Cardiolipin (CL) is an important component of the inner mitochondrial membrane where it constitutes about 20% of the total lipid composition. It is essential for the optimal function of numerous enzymes that are involved in mitochondrial energy metabolism (Wikipedia). Cardiolipin biosynthesis occurs mainly in the mitochondria, but there also exists an alternative synthesis route for CDP-diacylglycerol that takes place in the endoplasmic reticulum. This second route may supplement this pathway. All membrane-localized enzymes are coloured dark green in the image. First, dihydroxyacetone phosphate (or glycerone phosphate) from glycolysis is used by the cytosolic enzyme glycerol-3-phosphate dehydrogenase [NAD(+)] to synthesize sn-glycerol 3-phosphate. Second, the mitochondrial outer membrane enzyme glycerol-3-phosphate acyltransferase esterifies an acyl-group to the sn-1 position of sn-glycerol 3-phosphate to form 1-acyl-sn-glycerol 3-phosphate (lysophosphatidic acid or LPA). Third, the enzyme 1-acyl-sn-glycerol-3-phosphate acyltransferase converts LPA into phosphatidic acid (PA or 1,2-diacyl-sn-glycerol 3-phosphate) by esterifying an acyl-group to the sn-2 position of the glycerol backbone. PA is then transferred to the inner mitochondrial membrane to continue cardiolipin synthesis. Fourth, magnesium-dependent phosphatidate cytidylyltransferase catalyzes the conversion of PA into CDP-diacylglycerol. Fifth, CDP-diacylglycerol--glycerol-3-phosphate 3-phosphatidyltransferase synthesizes phosphatidylglycerophosphate (PGP). Sixth, phosphatidylglycerophosphatase and protein-tyrosine phosphatase dephosphorylates PGP to form phosphatidylglycerol (PG). Last, cardiolipin synthase catalyzes the synthesis of cardiolipin by transferring a phosphatidyl group from a second CDP-diacylglycerol to PG. It requires a divalent metal cation cofactor.

References:
PMID 16678169, PMID 21173190, PMID 22409430, PMID 16460752, PMID 24549054, PMID 7772607, PMID 14702039, PMID 17974005